Histidine metabolism in Spiroplasma culicicola AES-1
Subsystem of KBase model GCF_000565175.1, a genome-scale metabolic model of Spiroplasma culicicola AES-1. It holds 4 reactions.
The model file names no subsystems; reactions are grouped by the subsystem or pathway that their identifiers have in BiGG, VMH, KEGG or MetaCyc, so a group may be only a fragment of its pathway.

1. N-carbamyl-L-glutamate amidohydrolase, EC 3.5.1.87
   CO2 + NH3 + L-Glutamate => H2O + 2 H+ + N-Carbamyl-L-glutamate  (cytosol)

2. rxn03329
   H+ + N-Carbamyl-L-glutamate => H2O + Hydantoin-propionate  (cytosol)

3. 4,5-Dihydro-4-oxo-5-imidazolepropanoate hydro-lyase, EC 4.2.1.49
   H+ + 4-Imidazolone-5-propanoate => H2O + Urocanate  (cytosol)

4. L-histidine ammonia-lyase (urocanate-forming), EC 4.3.1.3
   NH3 + Urocanate => L-Histidine  (cytosol)